Nitrogen metabolism in Loktanella vestfoldensis SMR4r
Subsystem of EMBL GEMs Loktanella vestfoldensis SMR4r, a genome-scale metabolic model of Loktanella vestfoldensis SMR4r. It holds 5 reactions and 6 genes.
The model file names no subsystems; reactions are grouped by the subsystem or pathway that their identifiers have in BiGG, VMH, KEGG or MetaCyc, so a group may be only a fragment of its pathway.

1. Allantoinase (ALLTN), EC 3.5.2.5
   Allantoin + H2O => Allantoate + H+  (cytosol)
   Genes: WP_087212385.1

2. Cyanate aminohydrolase (CYNTAH), EC 4.2.1.104
   Cyanate + 3 H+ + Bicarbonate => 2 CO2 + Ammonium  (cytosol)
   Genes: WP_087212349.1

3. GLYCL 2 (GLYCL_2), EC 2.1.2.10
   CO2 + 5,10-Methylenetetrahydrofolate + NADH + Ammonium => Glycine + NAD+ + 5,6,7,8-Tetrahydrofolate  (cytosol)
   Genes: WP_087205992.1 or WP_087206409.1

4. Carboxylic acid dissociation (H2CO3D)
   CO2 + H2O <=> Carbonic acid  (cytosol)
   Genes: WP_087209747.1

5. Ureidoglycolate hydrolase (UGLYCH), EC 3.5.3.19
   2 H+ + H2O + (-)-Ureidoglycolate => CO2 + Glyoxylate + 2 Ammonium  (cytosol)
   Genes: WP_087206033.1